Fatty acid elongation in an organism or community that the file does not name
Subsystem of bin16.mdl (vicru93/Community-scale-metabolic-modelling-in-AD), a genome-scale metabolic model of an organism or community that the file does not name. It holds 7 reactions and 1 gene.
The model file names no subsystems; reactions are grouped by the subsystem or pathway that their identifiers have in BiGG, VMH, KEGG or MetaCyc, so a group may be only a fragment of its pathway.

reaction | equation | compartment | EC | gene rule | PMID
rxn03248_c0: Hexanoyl-CoA:acetyl-CoA C-acyltransferase | CoA + 3-Oxooctanoyl-CoA => Acetyl-CoA + Hexanoyl-CoA | cytosol | 2.3.1.16 | bin16_IDBA_re-assembly_contigs.fa_assembly.RAST.CDS.982 | -
rxn00874_c0: butanoyl-CoA:acetyl-CoA C-butanoyltransferase | Acetyl-CoA + Butyryl-CoA <=> CoA + 3-Oxohexanoyl-CoA | cytosol | 2.3.1.9, 2.3.1.16 | bin16_IDBA_re-assembly_contigs.fa_assembly.RAST.CDS.982 or bin16_IDBA_re-assembly_contigs.fa_assembly.RAST.CDS.982 | -
rxn02680_c0: Octanoyl-CoA:acetyl-CoA C-acyltransferase | CoA + 3-Oxodecanoyl-CoA => Acetyl-CoA + Octanoyl-CoA | cytosol | 2.3.1.16 | bin16_IDBA_re-assembly_contigs.fa_assembly.RAST.CDS.982 | -
rxn02804_c0: myristoyl-CoA:acetylCoA C-myristoyltransferase | CoA + 3-Oxopalmitoyl-CoA => Acetyl-CoA + Myristoyl-CoA | cytosol | 2.3.1.155, 2.3.1.16 | bin16_IDBA_re-assembly_contigs.fa_assembly.RAST.CDS.982 | -
rxn03243_c0: Decanoyl-CoA:acetyl-CoA C-acyltransferase | CoA + 3-Oxododecanoyl-CoA => Acetyl-CoA + Decanoyl-CoA | cytosol | 2.3.1.16 | bin16_IDBA_re-assembly_contigs.fa_assembly.RAST.CDS.982 | -
rxn06510_c0: Lauroyl-CoA:acetyl-CoA C-acyltransferase | CoA + 3-Oxotetradecanoyl-CoA => Acetyl-CoA + Lauroyl-CoA | cytosol | 2.3.1.16 | bin16_IDBA_re-assembly_contigs.fa_assembly.RAST.CDS.982 | -
rxn09427_c0: fatty-acyl-CoA synthase (n-C18:0CoA) | 2 NADPH + 3 H+ + Malonyl-CoA + Palmitoyl-CoA => strcoa + H2O + 2 NADP + CoA + CO2 | cytosol | - | - | -